One subsystem of AGORA2 Campylobacter jejuni subsp jejuni ICDCCJ07002, a genome-scale metabolic model of Campylobacter jejuni subsp jejuni ICDCCJ07002, version 2.01: 15 reactions and 9 genes.

1. Gamma-Coniceine reductase
   gamma-Coniceine + Nicotinamide adenine dinucleotide phosphate - reduced <=> Coniine + Nicotinamide adenine dinucleotide phosphate  (cytosol)
   Genes: WP_002851452.1

2. hydroxycinnamoyl-CoA:anthocyanidin 3,5-diglucoside 5-O-glucoside-6-O-hydroxycinnamoyltransferase
   Caffeoyl-CoA + Pelargonidin 3,5-di-beta-D-glucoside <=> Coenzyme A + proton + Pelargonidin 3-glucoside 5-caffeoylglucoside  (cytosol)
   Genes: H840_RS06295

3. hydroxycinnamoyl-CoA:anthocyanidin 3,5-diglucoside 5-O-glucoside-6-O-hydroxycinnamoyltransferase
   Caffeoyl-CoA + Delphinidin 3,5-diglucoside <=> Coenzyme A + Delphinidin 3-glucoside 5-caffoyl-glucoside + proton  (cytosol)
   Genes: H840_RS06295

4. hydroxycinnamoyl-CoA:anthocyanidin 3,5-diglucoside 5-O-glucoside-6-O-hydroxycinnamoyltransferase
   4-coumaroyl-CoA(4-) + Pelargonidin 3,5-di-beta-D-glucoside <=> Pelargonidin 3-O-beta-D-glucoside 5-O-(6-coumaroyl-beta-D-glucoside) + Coenzyme A  (cytosol)
   Genes: H840_RS06295

5. hydroxycinnamoyl-CoA:anthocyanidin 3,5-diglucoside 5-O-glucoside-6-O-hydroxycinnamoyltransferase
   4-coumaroyl-CoA(4-) + Delphinidin 3,5-diglucoside <=> Delphinidin 3-O-beta-D-glucoside 5-O-(6-coumaroyl-beta-D-glucoside) + Coenzyme A  (cytosol)
   Genes: H840_RS06295

6. hydroxycinnamoyl-CoA:anthocyanidin 3,5-diglucoside 5-O-glucoside-6-O-hydroxycinnamoyltransferase
   Caffeoyl-CoA + Cyanin <=> Cyanidin 3-glucoside 5-caffeoylglucoside + Coenzyme A + proton  (cytosol)
   Genes: H840_RS06295

7. hydroxycinnamoyl-CoA:anthocyanidin 3,5-diglucoside 5-O-glucoside-6-O-hydroxycinnamoyltransferase
   4-coumaroyl-CoA(4-) + Cyanin <=> Cyanidin 3-O-beta-D-glucoside 5-O-(6-coumaroyl-beta-D-glucoside) + Coenzyme A  (cytosol)
   Genes: H840_RS06295

8. Malonyl-CoA:anthranilate N-malonyltransferase
   anthranilate + Malonyl-CoA <=> Coenzyme A + N-Malonylanthranilate  (cytosol)
   Genes: H840_RS03540

9. S-adenosyl-L-methionine:16-methoxy-2,3-dihydro-3-hydroxytabersonine N-methyltransferase
   16-Methoxy-2,3-dihydro-3-hydroxytabersonine + S-Adenosyl-L-methionine <=> S-Adenosyl-L-homocysteine + Deacetoxyvindoline + proton  (cytosol)
   Genes: H840_RS01955 or WP_010790775.1

10. S-Adenosyl-L-methionine:5,7,4-trihydroxyflavone 4-O-methyltransferase
   S-Adenosyl-L-methionine + Apigenin <=> Acacetin + S-Adenosyl-L-homocysteine + proton  (cytosol)
   Genes: H840_RS05020

11. (R)-mandelate:NAD+ 2-oxidoreductase
   Nicotinamide adenine dinucleotide + (R)-Mandelate <=> Benzoylformate + proton + Nicotinamide adenine dinucleotide - reduced  (cytosol)
   Genes: WP_002853704.1 or H840_RS05560

12. (R)-(+)-Citronellal:NAD+ Oxidoreductase
   Water + Nicotinamide adenine dinucleotide + (R)-(+)-Citronellal <=> Citronellate + 2 proton + Nicotinamide adenine dinucleotide - reduced  (cytosol)
   Genes: WP_002853704.1 or H840_RS05560

13. (S)-(-)-Citronellal:NAD+ Oxidoreductase
   Water + Nicotinamide adenine dinucleotide + (S)-3,7-Dimethyloct-6-enal <=> Citronellate + 2 proton + Nicotinamide adenine dinucleotide - reduced  (cytosol)
   Genes: WP_002853704.1 or H840_RS05560

14. violaxanthin-neoxanthin isomerase (epoxide-opening)
   Violaxanthin <=> Neoxanthin  (cytosol)
   Genes: WP_002853673.1

15. violaxanthin-neoxanthin isomerase (epoxide-opening)
   9-cis-Neoxanthin <=> 9-cis-Violaxanthin  (cytosol)
   Genes: WP_002853673.1

Subsystem: Flavonoid, isoflavonoid, and polyphenol metabolism